Weissella_confusa_MAG_01_testmultiplegenomes (TheMEMOLab/SalmonMicrobialGenomeAtlas_SMGA): Glycolysis/gluconeogenesis
Organism: Weissella confusa
27 reactions and 16 genes.

1. 6-phospho-beta-glucosidase, EC 3.2.1.86
   H2O + Salicin 6-phosphate → 2-(Hydroxymethyl)phenol + D-Glucose 6-phosphate  (cytosol)
   Genes: Weissella_confusa_MAG_01__testmultiplegenomes.RAST.CDS.994 or Weissella_confusa_MAG_01__testmultiplegenomes.RAST.CDS.603

2. Glucose-6-Phosphate Isomerase, EC 5.3.1.9
   D-Glucose 6-phosphate ⇌ D-Fructose 6-phosphate  (cytosol)
   Genes: Weissella_confusa_MAG_01__testmultiplegenomes.RAST.CDS.1101

3. beta-D-Glucose 6-phosphate ketol-isomerase, EC 5.3.1.9
   beta-D-glucose 6-phosphate ⇌ D-Fructose 6-phosphate  (cytosol)
   Genes: Weissella_confusa_MAG_01__testmultiplegenomes.RAST.CDS.1101

4. Phosphofructokinase, EC 2.7.1.11
   ATP + D-Fructose 6-phosphate → ADP + D-Fructose 1,6-bisphosphate + H+  (cytosol)

5. Fructose-Bisphosphate Aldolase, EC 4.1.2.13
   D-Fructose 1,6-bisphosphate ⇌ Dihydroxyacetone phosphate + Glyceraldehyde 3-phosphate  (cytosol)
   Genes: Weissella_confusa_MAG_01__testmultiplegenomes.RAST.CDS.1104

6. Triose-Phosphate Isomerase, EC 5.3.1.1
   Dihydroxyacetone phosphate ⇌ Glyceraldehyde 3-phosphate  (cytosol)
   Genes: Weissella_confusa_MAG_01__testmultiplegenomes.RAST.CDS.299 or Weissella_confusa_MAG_01__testmultiplegenomes.RAST.CDS.1045

7. Glyceraldehyde-3-Phosphate Dehydrogenase, EC 1.2.1.12, 1.2.1.59
   Glyceraldehyde 3-phosphate + NAD+ + phosphate ⇌ 3-Phospho-D-glyceroyl phosphate + H+ + NADH  (cytosol)

8. Phosphoglycerate Kinase, EC 2.7.2.3
   3-Phospho-D-glycerate + ATP ⇌ 3-Phospho-D-glyceroyl phosphate + ADP  (cytosol)
   Genes: Weissella_confusa_MAG_01__testmultiplegenomes.RAST.CDS.356

9. Phosphoglucomutase, EC 5.4.2.2, 5.4.2.5, 5.4.2.8
   D-Glucose 1-phosphate ⇌ D-Glucose 6-phosphate  (cytosol)
   Genes: Weissella_confusa_MAG_01__testmultiplegenomes.RAST.CDS.1176

10. Salicin 6 phosphate glucohydrolase
   H2O + Salicin 6-phosphate → 2-(Hydroxymethyl)phenol + beta-D-glucose 6-phosphate  (cytosol)
   Genes: Weissella_confusa_MAG_01__testmultiplegenomes.RAST.CDS.603 or Weissella_confusa_MAG_01__testmultiplegenomes.RAST.CDS.994

11. Arbutin 6-phosphate glucohydrolase, EC 3.2.1.86
   Arbutin 6-phosphate + H2O → D-Glucose 6-phosphate + Hydroquinone  (cytosol)
   Genes: Weissella_confusa_MAG_01__testmultiplegenomes.RAST.CDS.994 or Weissella_confusa_MAG_01__testmultiplegenomes.RAST.CDS.603

12. Arbutin 6-phosphate glucohydrolase
   Arbutin 6-phosphate + H2O → beta-D-glucose 6-phosphate + Hydroquinone  (cytosol)
   Genes: Weissella_confusa_MAG_01__testmultiplegenomes.RAST.CDS.603 or Weissella_confusa_MAG_01__testmultiplegenomes.RAST.CDS.994

13. alcohol dehydrogenase (ethanol), EC 1.1.1.1, 1.1.1.71
   Ethanol + NAD+ ⇌ Acetaldehyde + H+ + NADH  (cytosol)
   Genes: Weissella_confusa_MAG_01__testmultiplegenomes.RAST.CDS.573

14. Thiamin diphosphate carboxylase
   Acetaldehyde + Thiamine diphosphate ⇌ Hydroxy ethyl Thiamin diphosphate  (cytosol)

15. 6-phospho-beta-glucosidase
   6-Phospho-beta-D-glucosyl-(1,4)-D-glucose + H2O → D-Glucose 6-phosphate + D-glucose  (cytosol)
   Genes: Weissella_confusa_MAG_01__testmultiplegenomes.RAST.CDS.994 or Weissella_confusa_MAG_01__testmultiplegenomes.RAST.CDS.603

16. aldose 1-epimerase (glucose), reversible
   beta D-glucose ⇌ D-glucose  (cytosol)
   Genes: Weissella_confusa_MAG_01__testmultiplegenomes.RAST.CDS.592

17. Hexokinase (D-Glucose:ATP), EC 2.7.1.1, 2.7.1.2
   ATP + D-glucose → ADP + D-Glucose 6-phosphate + H+  (cytosol)
   Genes: Weissella_confusa_MAG_01__testmultiplegenomes.RAST.CDS.452 or Weissella_confusa_MAG_01__testmultiplegenomes.RAST.CDS.15

18. Enolase, EC 4.2.1.11
   D-Glycerate 2-phosphate ⇌ H2O + Phosphoenolpyruvate  (cytosol)
   Genes: Weissella_confusa_MAG_01__testmultiplegenomes.RAST.CDS.296

19. Pyruvate Kinase, EC 2.7.1.40
   ADP + H+ + Phosphoenolpyruvate → ATP + Pyruvate  (cytosol)
   Genes: Weissella_confusa_MAG_01__testmultiplegenomes.RAST.CDS.490

20. L-Lactate Dehydrogenase, EC 1.1.1.27
   L-lactate + NAD+ ⇌ H+ + NADH + Pyruvate  (cytosol)
   Genes: Weissella_confusa_MAG_01__testmultiplegenomes.RAST.CDS.665

21. GTP:Pyruvate O2-Phosphotransferase
   GDP + H+ + Phosphoenolpyruvate → GTP + Pyruvate  (cytosol)
   Genes: Weissella_confusa_MAG_01__testmultiplegenomes.RAST.CDS.490

22. CTP:Pyruvate O2-Phosphotransferase
   CDP + H+ + Phosphoenolpyruvate → CTP + Pyruvate  (cytosol)
   Genes: Weissella_confusa_MAG_01__testmultiplegenomes.RAST.CDS.490

23. UTP:Pyruvate O2-Phosphotransferase
   H+ + Phosphoenolpyruvate + UDP → Pyruvate + UTP  (cytosol)
   Genes: Weissella_confusa_MAG_01__testmultiplegenomes.RAST.CDS.490

24. DATP:Pyruvate O2-Phosphotransferase, EC 2.7.1.40
   dADP + H+ + Phosphoenolpyruvate → dATP + Pyruvate  (cytosol)
   Genes: Weissella_confusa_MAG_01__testmultiplegenomes.RAST.CDS.490

25. DATP:Pyruvate O2-Phosphotransferase
   dGDP + H+ + Phosphoenolpyruvate → dGTP + Pyruvate  (cytosol)
   Genes: Weissella_confusa_MAG_01__testmultiplegenomes.RAST.CDS.490

26. glucose-1-phosphate adenylyltransferase, EC 2.7.7.27
   ATP + D-Glucose 1-phosphate + H+ → ADP alpha-D-glucoside(2-) + Diphosphate  (cytosol)
   Genes: Weissella_confusa_MAG_01__testmultiplegenomes.RAST.CDS.893

27. Phosphoglycerate Mutase, EC 5.4.2.1, 5.4.2.11, 5.4.2.12
   D-Glycerate 2-phosphate ⇌ 3-Phospho-D-glycerate  (cytosol)